One subsystem of Clostridium_beijerincki_beijerinckii_NCIMB_8052_SEED_model (yw595/SEED), a genome-scale metabolic model of Clostridium beijerinckii NCIMB 8052: 7 reactions and 20 genes.

reaction | equation | compartment | EC | gene rule | PMID
L-Glutamate:ammonia ligase (ADP-forming) | ATP + NH3 + L-Glutamate → ADP + Phosphate + L-Glutamine + H+ | cytosol | 6.3.1.2 | (peg.4126) or (peg.442) | -
L-aspartate:L-glutamine amido-ligase (AMP-forming) | H2O + ATP + L-Aspartate + L-Glutamine → PPi + AMP + L-Glutamate + L-Asparagine | cytosol | 6.3.5.4 | peg.1028 | -
L-Glutamate racemase | L-Glutamate ⇌ D-Glutamate | cytosol | 5.1.1.3 | (peg.32) or (peg.3529) | -
L-Aspartate:2-oxoglutarate aminotransferase | 2-Oxoglutarate + L-Aspartate ⇌ L-Glutamate + Oxaloacetate | cytosol | 2.6.1.1 | (peg.3933) or (peg.4069) or (peg.4144) or (peg.4236) | -
L-Glutamate:NADP+ oxidoreductase (transaminating) | NADP + 2 L-Glutamate ⇌ NADPH + 2-Oxoglutarate + L-Glutamine + H+ | cytosol | 1.4.1.13 | (peg.1454) or (peg.1811) or (peg.1953) or (peg.2160) or (peg.4123 and peg.4124) or (peg.659) | -
L-Asparagine amidohydrolase | H2O + L-Asparagine → NH3 + L-Aspartate | cytosol | 3.5.1.38 | peg.2363 | -
L-Aspartate ammonia-lyase | L-Aspartate ⇌ NH3 + Fumarate | cytosol | 4.3.1.1 | (peg.2312) or (peg.3160) or (peg.3183) | -

Genes: peg.4126, peg.442, peg.32, peg.3529, peg.2312, peg.3160, peg.3183, peg.3933, peg.4069, peg.4144, peg.4236, peg.1028, peg.2363, peg.1454, peg.1811, peg.1953, peg.2160, peg.4123, peg.4124, peg.659

Subsystem: Glutamine, Glutamate, Aspartate and Asparagine Biosynthesis